One subsystem of AGORA2 Staphylococcus aureus subsp aureus 21272, a genome-scale metabolic model of Staphylococcus aureus subsp aureus 21272, version 2.01: 176 reactions and 112 genes.

reaction | equation | compartment | EC | gene rule | PMID
Demand for ATP, Cytosolic | ATP + H2O => ADP + H+ + phosphate | cytosol | - | - | -
DNA replication | => DNA replication | cytosol | - | SA21272_RS15635 and SA21272_RS06065 and SA21272_RS09500 and SA21272_RS11710 and SA21272_RS11705 and SA21272_RS07600 and SA21272_RS09530 and SA21272_RS05510 and SA21272_RS07605 and unknown gene and SA21272_RS15555 and (SA21272_RS11375 or SA21272_RS10000 or SA21272_RS09080) and SA21272_RS07585 and SA21272_RS12665 and SA21272_RS12660 and SA21272_RS07580 and SA21272_RS05185 and SA21272_RS06155 and SA21272_RS15745 and SA21272_RS13235 and SA21272_RS05630 and unknown gene and SA21272_RS05180 | -
Protein biosynthesis | => Protein biosynthesis | cytosol | - | SA21272_RS12305 and SA21272_RS07620 and SA21272_RS15835 and SA21272_RS15435 and SA21272_RS12245 and SA21272_RS12395 and SA21272_RS10745 and SA21272_RS12250 and SA21272_RS11260 and SA21272_RS15600 and (SA21272_RS15125 or SA21272_RS12295) and SA21272_RS12240 and SA21272_RS09660 and SA21272_RS12280 and SA21272_RS09085 and SA21272_RS06060 and SA21272_RS12265 and SA21272_RS12310 and SA21272_RS05915 and SA21272_RS07650 and SA21272_RS05845 and SA21272_RS12270 and SA21272_RS05925 and SA21272_RS12390 and SA21272_RS04685 and SA21272_RS12355 and SA21272_RS12285 and SA21272_RS15685 and SA21272_RS07575 and SA21272_RS11680 and SA21272_RS12255 and SA21272_RS12365 and SA21272_RS12230 and SA21272_RS12320 and unknown genes and SA21272_RS04650 and SA21272_RS12350 and SA21272_RS11690 and SA21272_RS12300 and SA21272_RS09075 and SA21272_RS04655 and SA21272_RS11685 and SA21272_RS15725 and SA21272_RS05840 and SA21272_RS10690 and SA21272_RS12275 and SA21272_RS04680 and SA21272_RS15615 and SA21272_RS12290 and SA21272_RS13145 and SA21272_RS04730 and unknown gene and SA21272_RS04690 and SA21272_RS12260 and SA21272_RS12345 and SA21272_RS12235 and SA21272_RS12225 and SA21272_RS12325 and SA21272_RS15525 and SA21272_RS10695 and SA21272_RS06045 and SA21272_RS04740 and (SA21272_RS0103235 or SA21272_RS09700) and SA21272_RS06285 and SA21272_RS06040 and SA21272_RS05970 and SA21272_RS05575 and (SA21272_RS05455 or SA21272_RS16940 or SA21272_RS15130) and SA21272_RS05625 and SA21272_RS12315 and SA21272_RS16315 and SA21272_RS05785 and SA21272_RS09560 and SA21272_RS06430 and SA21272_RS04350 and SA21272_RS06235 | -
RNA transcription | => RNA transcription | cytosol | - | SA21272_RS07680 and SA21272_RS04665 and SA21272_RS0103030 and SA21272_RS04670 and SA21272_RS05505 and SA21272_RS15470 and unknown gene and SA21272_RS12360 and SA21272_RS07675 and SA21272_RS15605 and SA21272_RS13160 and SA21272_RS15640 and unknown gene | -
Boundary reactions, cytosol, leaves the system: 4-Hydroxy-benzyl alcohol; 5-deoxyribose; 5-Methylthio-D-ribose; S-Adenosyl-4-methylthio-2-oxobutanoate; Hydroquinone; Sodium; Biotin; 5-Deoxyadenosine; teichuronic acid (GlcA + GalNac, 45 repeating unit).
Boundary reactions, cytosol, both ways: 4,5-dihydroxy-2,3-pentanedione; Produced biomass; Peptidoglycan polymer (n-1 subunits); Sulfur.
Boundary reactions, extracellular space, both ways: 2-Oxobutanoate; 5-Aminosalicylic Acid (Mesalamine); Acetate; N-Acetyl-5-Aminosalicylic Acid; Acetaldehyde; N-acetyl-D-glucosamine; N-Acetylisoniazid; N-acetylneuraminate; (R)-Acetoin; Adenine; Adenosine; Adenosylcobalamin; 2-Oxoglutarate; D-alanine; L-alanine; L-alanyl-L-aspartate; L-alanyl-L-glutamine; L-alanyl-L-glutamate; L-alanylglycine; L-alanyl-L-histidine; L-alanyl-L-leucine; L-alanyl-L-threonine; L-arabinose; Arbutin; L-arginine; Arsenobetaine; arsenite; arsenate; L-aspartate; Biotin; benzoate; Benzamide; calcium(2+); Cob(I)alamin; Cadmium; L-cysteinylglycine; Choline; Choline sulfate; Citrate; Chloride; Carbon dioxide; Co2+; L-Carnitine; crotonobetaine; Cu2+; L-cysteine; Cytidine; 2-deoxyadenosine; Deoxycytidine; Gemcitabine; 2,2-Difluorodeoxyuridine; Deoxyguanosine; Diacetyl; Deoxyinosine; 2-deoxy-D-ribose; Deoxyuridine; Ethanol; formaldehyde; Fe2+; Fe3+; Ferrichrome; Formate; D-Fructose; L-Fucose 1-phosphate; D-Glucose 6-phosphate; D-Galactose; galactitol; D-Glucosamine; gamma-butyrobetaine; D-glucose; D-gluconate; L-glutamine; L-glutamate; Glycine; Glycyl-L-asparagine; Glycyl-L-aspartate; glycine betaine; Glycerol; Glycerol 3-phosphate; Gly-Cys; Glycyl-L-glutamine; Glycyl-L-glutamate; Glycylleucine; Glycyl-L-methionine; Glycylphenylalanine; Glycylproline; Glycyl-L-tyrosine; proton; Water; Hydrogen sulfide; Hg2+; L-histidine; L-isoleucine; Inosine; Isoniazid; potassium; D-lactate; L-lactate; Lactose; L-leucine; L-lysine; L-malate; Maltose; Maltohexaose; maltotriose; D-Mannose; D-Mannose 6-phosphate; methanol; D-Methionine; L-methionine; L-methionyl-L-alanine; L-methionine-R-sulfoxide; L-Methionine Sulfoxide; magnesium; Mn2+; D-Mannitol; Menaquinone 7; Menaquinone 8; Sodium; Nicotinate; Nicotinamide; Ammonium; nickel; Nitrite; Nitrate; O2; Ornithine; Lead; Protoheme; hydrogenphosphate; Pimelate; (R)-Pantothenate; Diphosphate; L-proline; Putrescine; R406; R788 (Fostamatinib); D-ribose; Riboflavin; Salicin; D-glucitol; D-serine; L-serine; Siroheme; sulfate; Spermidine; Succinate; Sucrose; Thiamin; Thymidine.
Boundary reactions, extracellular space, both ways: trimethylamine; Trimethylamine N-oxide; Trehalose; uracil; Urea; Uridine; L-valine; Xanthine; Zinc.

Genes: SA21272_RS15635, SA21272_RS06065, SA21272_RS09500, SA21272_RS11710, SA21272_RS11705, SA21272_RS07600, SA21272_RS09530, SA21272_RS05510, SA21272_RS07605, SA21272_RS15555, SA21272_RS11375, SA21272_RS10000, SA21272_RS09080, SA21272_RS07585, SA21272_RS12665, SA21272_RS12660, SA21272_RS07580, SA21272_RS05185, SA21272_RS06155, SA21272_RS15745, SA21272_RS13235, SA21272_RS05630, SA21272_RS05180, SA21272_RS12305, SA21272_RS07620, SA21272_RS15835, SA21272_RS15435, SA21272_RS12245, SA21272_RS12395, SA21272_RS10745, SA21272_RS12250, SA21272_RS11260, SA21272_RS15600, SA21272_RS15125, SA21272_RS12295, SA21272_RS12240, SA21272_RS09660, SA21272_RS12280, SA21272_RS09085, SA21272_RS06060, SA21272_RS12265, SA21272_RS12310, SA21272_RS05915, SA21272_RS07650, SA21272_RS05845, SA21272_RS12270, SA21272_RS05925, SA21272_RS12390, SA21272_RS04685, SA21272_RS12355, SA21272_RS12285, SA21272_RS15685, SA21272_RS07575, SA21272_RS11680, SA21272_RS12255, SA21272_RS12365, SA21272_RS12230, SA21272_RS12320, SA21272_RS04650, SA21272_RS12350, SA21272_RS11690, SA21272_RS12300, SA21272_RS09075, SA21272_RS04655, SA21272_RS11685, SA21272_RS15725, SA21272_RS05840, SA21272_RS10690, SA21272_RS12275, SA21272_RS04680, SA21272_RS15615, SA21272_RS12290, SA21272_RS13145, SA21272_RS04730, SA21272_RS04690, SA21272_RS12260, SA21272_RS12345, SA21272_RS12235, SA21272_RS12225, SA21272_RS12325, SA21272_RS15525, SA21272_RS10695, SA21272_RS06045, SA21272_RS04740, SA21272_RS0103235, SA21272_RS09700, SA21272_RS06285, SA21272_RS06040, SA21272_RS05970, SA21272_RS05575, SA21272_RS05455, SA21272_RS16940, SA21272_RS15130, SA21272_RS05625, SA21272_RS12315, SA21272_RS16315, SA21272_RS05785, SA21272_RS09560, SA21272_RS06430, SA21272_RS04350, SA21272_RS06235, SA21272_RS07680, SA21272_RS04665, SA21272_RS0103030, SA21272_RS04670, SA21272_RS05505, SA21272_RS15470, SA21272_RS12360, SA21272_RS07675, SA21272_RS15605, SA21272_RS13160, SA21272_RS15640

Subsystem: Exchange/demand reaction